One subsystem of iCHO3K_cho_prod_generic_unblocked (LewisLabUCSD/iCHO3K), a genome-scale metabolic model of an organism or community that the file does not name: 165 reactions and 35 genes.
The model file names no subsystems; reactions are grouped by the subsystem or pathway that their identifiers have in BiGG, VMH, KEGG or MetaCyc, so a group may be only a fragment of its pathway.

1. 11-deoxycortisol intracellular transport
   11-deoxycortisol [cytosol] ⇌ 11-deoxycortisol [endoplasmic reticulum]

2. 11-deoxycorticosterone intracellular transport
   11-deoxycorticosterone [cytosol] ⇌ 11-deoxycorticosterone [endoplasmic reticulum]

3. glucuronidated compound transport
   5alpha-dihydrotestosterone glucuronide [cytosol] ⇌ 5alpha-dihydrotestosterone glucuronide [endoplasmic reticulum]

4. 5 alpha dihydrotesterone intracellular transport
   17beta-hydroxy-5alpha-androstan-3-one [endoplasmic reticulum] ⇌ 17beta-hydroxy-5alpha-androstan-3-one [cytosol]

5. hydroxylated testosterone transport
   6 beta hydroxy testosterone [cytosol] ⇌ 6 beta hydroxy testosterone [endoplasmic reticulum]

6. cholesterol precursor intracellular transport
   cholesta-5,7-dien-3beta-ol [endoplasmic reticulum] ⇌ cholesta-5,7-dien-3beta-ol [cytosol]

7. acetyl-coa transport
   acetyl-coa [cytosol] ⇌ acetyl-coa [endoplasmic reticulum]
   Genes: 100756415

8. S-Adenosyl-L-homocysteine intracellular diffusion
   s-adenosyl-l-homocysteine [cytosol] ⇌ s-adenosyl-l-homocysteine [endoplasmic reticulum]

9. S-Adenosyl-L-methionine intracellular diffusion
   s-adenosyl-l-methionine [cytosol] ⇌ s-adenosyl-l-methionine [endoplasmic reticulum]

10. glucuronidated compound transport (ER)
   androsterone glucuronide [cytosol] ⇌ androsterone glucuronide [endoplasmic reticulum]

11. androsterone intracellular transport
   androsterone [endoplasmic reticulum] ⇌ androsterone [cytosol]

12. intracellular transport
   arachidonic acid [cytosol] ⇌ arachidonic acid [endoplasmic reticulum]

13. Utilized transport
   arachidonic acid [cytosol] + l-carnitine [endoplasmic reticulum] ⇌ arachidonic acid [endoplasmic reticulum] + l-carnitine [cytosol]

14. HMR 2817
   l-carnitine [cytosol] + o-octadecanoyl-r-carnitine [endoplasmic reticulum] ⇌ l-carnitine [endoplasmic reticulum] + stearoylcarnitine [cytosol]
   Genes: 100755796

15. Carnitine O-Acetyltransferase
   coenzyme a + o-octadecanoyl-r-carnitine ⇌ l-carnitine + stearoyl-coa (n-c18:0coa)  (endoplasmic reticulum)
   Genes: 100762198

16. HMR 2821
   l-carnitine [cytosol] + l-oleoylcarnitine [endoplasmic reticulum] ⇌ l-carnitine [endoplasmic reticulum] + octadecenoyl carnitine [cytosol]
   Genes: 100755796

17. Carnitine O-Acetyltransferase
   coenzyme a + l-oleoylcarnitine ⇌ l-carnitine + octadecenoyl-coa (n-c18:1coa)  (endoplasmic reticulum)
   Genes: 100762198

18. HMR 2851
   docosanoylcarnitine [endoplasmic reticulum] + l-carnitine [cytosol] ⇌ docosanoylcarnitine [cytosol] + l-carnitine [endoplasmic reticulum]
   Genes: 100755796

19. Carnitine O-Acetyltransferase
   docosanoylcarnitine + coenzyme a ⇌ l-carnitine + docosanoyl coenzyme a  (endoplasmic reticulum)
   Genes: 100762198

20. HMR 2857
   octadecatrienoylcarnitine [endoplasmic reticulum] + l-carnitine [cytosol] ⇌ octadecatrienoylcarnitine [cytosol] + l-carnitine [endoplasmic reticulum]
   Genes: 100755796

21. Carnitine O-Acetyltransferase
   octadecatrienoylcarnitine + coenzyme a ⇌ l-carnitine + (9Z,12Z,15Z-Octadecatrienoyl) coenzyme A  (endoplasmic reticulum)
   Genes: 100762198

22. HMR 2861
   l-carnitine [endoplasmic reticulum] + stearidonyl carnitine [cytosol] ⇌ l-carnitine [cytosol] + 6z,9z,12z,15z-octadecatetraenoylcarnitine [endoplasmic reticulum]
   Genes: 100755796

23. HMR 2865
   l-carnitine [endoplasmic reticulum] + O-timnodonyl-L-carnitine [cytosol] ⇌ l-carnitine [cytosol] + O-timnodonyl-L-carnitine [endoplasmic reticulum]
   Genes: 100755796

24. HMR 2884
   l-carnitine [cytosol] + gamma-linolenoylcarnitine [endoplasmic reticulum] ⇌ l-carnitine [endoplasmic reticulum] + gamma-linolenyl carnitine [cytosol]
   Genes: 100755796

25. Carnitine O-Acetyltransferase
   l-carnitine + stearidonyl coenzyme a ⇌ coenzyme a + 6z,9z,12z,15z-octadecatetraenoylcarnitine  (endoplasmic reticulum)
   Genes: 100762198

26. Carnitine O-Acetyltransferase
   l-carnitine + timnodonyl coenzyme a ⇌ coenzyme a + O-timnodonyl-L-carnitine  (endoplasmic reticulum)
   Genes: 100762198

27. Carnitine O-Acetyltransferase
   coenzyme a + gamma-linolenoylcarnitine ⇌ l-carnitine + gamma-linolenoyl-coa  (endoplasmic reticulum)
   Genes: 100762198

28. HMR 2888
   l-carnitine [cytosol] + O-dihomo-gamma-linolenyl-L-carnitine [endoplasmic reticulum] ⇌ l-carnitine [endoplasmic reticulum] + O-dihomo-gamma-linolenyl-L-carnitine [cytosol]
   Genes: 100755796

29. Carnitine O-Acetyltransferase
   coenzyme a + O-dihomo-gamma-linolenyl-L-carnitine ⇌ l-carnitine + dihomo-gamma-linolenyl coenzyme a  (endoplasmic reticulum)
   Genes: 100762198

30. Active transport
   l-carnitine [cytosol] ⇌ l-carnitine [endoplasmic reticulum]

31. carnitine/acyl carnitine translocase, ER
   o acetylcarnitine c9h17no4 [endoplasmic reticulum] + l-carnitine [cytosol] ⇌ o acetylcarnitine c9h17no4 [cytosol] + l-carnitine [endoplasmic reticulum]
   Genes: 100765000

32. Facilitated diffusion
   l-carnitine [cytosol] + Hexadecenoyl carnitine [endoplasmic reticulum] ⇌ Hexadecenoyl carnitine [cytosol] + l-carnitine [endoplasmic reticulum]

33. carnitine/acyl carnitine translocase, ER
   l-carnitine [cytosol] + linoleyl carnitine [endoplasmic reticulum] ⇌ l-carnitine [endoplasmic reticulum] + linoleyl carnitine [cytosol]

34. carnitine/acyl carnitine translocase, ER
   l-carnitine [cytosol] + Malonylcarnitine [endoplasmic reticulum] ⇌ l-carnitine [endoplasmic reticulum] + Malonylcarnitine [cytosol]

35. Utilized transport
   l-carnitine [endoplasmic reticulum] + hexadecanoate (n-c16:0) [cytosol] ⇌ l-carnitine [cytosol] + hexadecanoate (n-c16:0) [endoplasmic reticulum]

36. Utilized transport
   l-carnitine [endoplasmic reticulum] + octadecenoate (n-c18:1) [cytosol] ⇌ l-carnitine [cytosol] + octadecenoate (n-c18:1) [endoplasmic reticulum]

37. Utilized transport
   l-carnitine [endoplasmic reticulum] + stearidonic acid c18:4, n-3 [cytosol] ⇌ l-carnitine [cytosol] + stearidonic acid c18:4, n-3 [endoplasmic reticulum]

38. Utilized transport
   l-carnitine [endoplasmic reticulum] + Linoleic Acid [cytosol] ⇌ l-carnitine [cytosol] + Linoleic Acid [endoplasmic reticulum]

39. Utilized transport
   l-carnitine [cytosol] + gamma-linolenic acid [endoplasmic reticulum] → l-carnitine [endoplasmic reticulum] + gamma-linolenic acid [cytosol]

40. Utilized transport
   l-carnitine [endoplasmic reticulum] + hexadecenoate (n-c16:1) [cytosol] ⇌ l-carnitine [cytosol] + hexadecenoate (n-c16:1) [endoplasmic reticulum]

41. Utilized transport
   l-carnitine [cytosol] + alpha-linolenic acid, c18:3, n-3 [endoplasmic reticulum] → l-carnitine [endoplasmic reticulum] + alpha-linolenic acid, c18:3, n-3 [cytosol]

42. Utilized transport
   l-carnitine [cytosol] + dihomo-gamma-linolenic acid (n-6) [endoplasmic reticulum] → l-carnitine [endoplasmic reticulum] + dihomo-gamma-linolenic acid (n-6) [cytosol]

43. Transport of octadecenoyl coA into the enterocytes
   2 octadecenoate (n-c18:1) [cytosol] ⇌ 2 octadecenoate (n-c18:1) [endoplasmic reticulum]
   Genes: 100769104 or 100754164 or 100761139 or 100760812 or 100762553 or 100767370 or 100752143

44. palmitate ER export
   hexadecanoate (n-c16:0) [endoplasmic reticulum] ⇌ hexadecanoate (n-c16:0) [cytosol]

45. Utilized transport
   dihomo-gamma-linolenyl coenzyme a [cytosol] ⇌ dihomo-gamma-linolenyl coenzyme a [endoplasmic reticulum]

46. Utilized transport
   gamma-linolenoyl-coa [cytosol] ⇌ gamma-linolenoyl-coa [endoplasmic reticulum]

47. Asn-X-Ser/Thr transport (from ER to lysosome)
   protein-linked asparagine residue (n-glycosylation site) [endoplasmic reticulum] ⇌ protein-linked asparagine residue (n-glycosylation site) [lysosome]

48. ADP/ATP transporter, endoplasmic reticulum, EC 2.7.4.6
   adp c10h12n5o10p2 [endoplasmic reticulum] + atp c10h12n5o13p3 [cytosol] ⇌ adp c10h12n5o10p2 [cytosol] + atp c10h12n5o13p3 [endoplasmic reticulum]

49. AMP/ATP transporter, endoplasmic reticulum
   amp c10h12n5o7p [endoplasmic reticulum] + atp c10h12n5o13p3 [cytosol] ⇌ amp c10h12n5o7p [cytosol] + atp c10h12n5o13p3 [endoplasmic reticulum]

50. glucuronidated compound transport
   bilirubin beta-diglucuronide [cytosol] ⇌ bilirubin beta-diglucuronide [endoplasmic reticulum]

51. glucuronidated compound transport
   bilirubin monoglucuronide [cytosol] ⇌ bilirubin monoglucuronide [endoplasmic reticulum]

52. lipid, flip-flop intracellular transport
   bilirubin cytosol [cytosol] ⇌ bilirubin cytosol [endoplasmic reticulum]

53. Resistance-Nodulation-Cell Division (RND) TCDB:2.A.65.1.1
   bilirubin cytosol [cytosol] + sodium [cytosol] ⇌ bilirubin cytosol [endoplasmic reticulum] + sodium [endoplasmic reticulum]
   Genes: 100753849

54. Calcium ATPase, endoplasmic reticulum
   atp c10h12n5o13p3 [cytosol] + 2 calcium [cytosol] + h2o [cytosol] → adp c10h12n5o10p2 [cytosol] + 2 calcium(2+) [endoplasmic reticulum] + proton [endoplasmic reticulum] + phosphate [cytosol]
   Genes: 100756356

55. carbamoyl phosphate transport, endoplasmic reticulum
   carbamoyl phosphate [cytosol] + phosphate [cytosol] + diphosphate [cytosol] ⇌ carbamoyl phosphate [endoplasmic reticulum] + phosphate [endoplasmic reticulum] + diphosphate [endoplasmic reticulum]

56. ceramide transport protein
   n-acylsphingosine [cytosol] ⇌ n-acylsphingosine [endoplasmic reticulum]
   Genes: 100689038

57. ceramide transport protein
   d-glucosyl-n-acylsphingosine [cytosol] ⇌ d-glucosyl-n-acylsphingosine [endoplasmic reticulum]
   Genes: 100689038

58. choline intracellular transport
   choline c5h14no [endoplasmic reticulum] ⇌ choline c5h14no [cytosol]

59. transport of cholesterol into the cytosol
   chsterol c [endoplasmic reticulum] ⇌ chsterol c [cytosol]
   Genes: 100759029

60. CO2 endoplasmic reticular transport via diffusion
   co2 [cytosol] ⇌ co2 [endoplasmic reticulum]

61. COA transporter, endoplasmic reticulum
   coenzyme a [cytosol] ⇌ coenzyme a [endoplasmic reticulum]

62. diacylglycerol ER export
   Diacylglycerol [endoplasmic reticulum] → Diacylglycerol [cytosol]

63. Dehydroepiandrosterone transport
   dehydroepiandrosterone [endoplasmic reticulum] ⇌ dehydroepiandrosterone [cytosol]

64. xenobiotic transport
   hydroxylated ebastine [endoplasmic reticulum] ⇌ hydroxylated ebastine [cytosol]
   Genes: 100682536

65. xenobiotic transport
   ebastine c [endoplasmic reticulum] ⇌ ebastine c [cytosol]
   Genes: 100682536

66. glucuronidated compound transport
   17beta-estradiol 3-glucosiduronic acid [cytosol] ⇌ 17beta-estradiol 3-glucosiduronic acid [endoplasmic reticulum]

67. estradiol intracellular transport
   estradiol c [endoplasmic reticulum] ⇌ estradiol c [cytosol]

68. glucuronidated compound transport
   16-glucuronide-estriol [cytosol] ⇌ 16-glucuronide-estriol [endoplasmic reticulum]

69. estriol intracellular transport
   estriol c [endoplasmic reticulum] ⇌ estriol c [cytosol]

70. glucuronidated compound transport
   estrone 3-glucosiduronic acid [cytosol] ⇌ estrone 3-glucosiduronic acid [endoplasmic reticulum]

71. estrone intracellular transport
   estrone cytosol [endoplasmic reticulum] ⇌ estrone cytosol [cytosol]

72. FADH2 transporter, endoplasmic reticulum
   flavin adenine dinucleotide reduced [cytosol] → flavin adenine dinucleotide reduced [endoplasmic reticulum]

73. FAD transporter, endoplasmic reticulum
   flavin adenine dinucleotide oxidized [endoplasmic reticulum] → flavin adenine dinucleotide oxidized [cytosol]

74. FOR transporter, endoplasmic reticulum
   formate [cytosol] ⇌ formate [endoplasmic reticulum]

75. transport of Farnesyl diphosphate into the endoplasmic reticulum
   farnesyl diphosphate [cytosol] ⇌ farnesyl diphosphate [endoplasmic reticulum]

76. glucose 6-phosphate, inorganic phosphate antiport, endoplasmic reticular transport
   d-glucose 6-phosphate [cytosol] + phosphate [endoplasmic reticulum] ⇌ d-glucose 6-phosphate [endoplasmic reticulum] + phosphate [cytosol]
   Genes: 100765147 or 100758396 or 100755431

77. glucose 6-phosphate endoplasmic reticular transport via diffusion
   d-glucose 6-phosphate [cytosol] ⇌ d-glucose 6-phosphate [endoplasmic reticulum]
   Genes: 100770346 or 100758396

78. glucosaminyl-acylphosphatidylinositol ER flippase
   glucosaminyl-acylphosphatidylinositol [cytosol] → glucosaminyl-acylphosphatidylinositol [endoplasmic reticulum]

79. D-glucurono-6,3-lactone transport, endoplasmic reticulum
   d-glucurono-6,3-lactone [cytosol] ⇌ d-glucurono-6,3-lactone [endoplasmic reticulum]

80. glucose transport, endoplasmic reticulum
   d-glucose [cytosol] ⇌ d-glucose [endoplasmic reticulum]

81. glucuronate transport, endoplasmic reticulum
   d-glucuronate [cytosol] → d-glucuronate [endoplasmic reticulum]

82. intracellular transport
   l-glutamate(1-) [cytosol] ⇌ l-glutamate(1-) [endoplasmic reticulum]

83. glutathione transport via diffusion
   reduced glutathione [cytosol] ⇌ reduced glutathione [endoplasmic reticulum]

84. gulonolactone endoplasmic reticular transport
   l-gulono-1,4-lactone [cytosol] → l-gulono-1,4-lactone [endoplasmic reticulum]

85. L-gulonate endoplasmic reticular export
   l-gulonate [endoplasmic reticulum] → l-gulonate [cytosol]

86. Hydrogen peroxide transport, endoplasmic reticulum
   hydrogen peroxide [cytosol] ⇌ hydrogen peroxide [endoplasmic reticulum]

87. H2O endoplasmic reticulum transport
   h2o [cytosol] ⇌ h2o [endoplasmic reticulum]
   Genes: 100773918 or 100768567

88. hydroxylated estrogen derivative transport
   4,17 dihydroxy estradiol [cytosol] ⇌ 4,17 dihydroxy estradiol [endoplasmic reticulum]

89. Prostaglandin-Endoperoxide Synthase
   prostaglandin g1 [cytosol] + 2 proton [cytosol] ⇌ prostaglandin h1 [cytosol] + h2o [endoplasmic reticulum]
   Genes: 100751220 or 100770867

90. 7Alpha-Hydroxycholest-4-En-3-One 12Alpha-Hydroxylase
   (25r)-3alpha,7alpha,12alpha-trihydroxy-5beta-cholestan-26-oyl coenzyme a [cytosol] ⇌ 3alpha,7alpha,12alpha-trihydroxy-5beta-cholestanoyl-coa [endoplasmic reticulum]
   Genes: 100770995

91. H transporter, endoplasmic reticulum
   proton [cytosol] ⇌ proton [endoplasmic reticulum]

92. leukotriene intracellular transport
   leukotriene a4 cytosol [cytosol] ⇌ leukotriene a4 cytosol [endoplasmic reticulum]

93. leukotriene intracellular transport
   5,12-dihydroxy-6,8,10,14-eicosatetraenoic acid [cytosol] ⇌ leukotriene b4(1-) [endoplasmic reticulum]

94. leukotriene intracellular transport
   leukotriene d4 er [cytosol] ⇌ leukotriene d4 er [endoplasmic reticulum]

95. mannose efflux from endoplasmic reticulum
   d-mannose [endoplasmic reticulum] → d-mannose [cytosol]

96. NADH transporter, endoplasmic reticulum
   nicotinamide adenine dinucleotide - reduced [cytosol] → nicotinamide adenine dinucleotide - reduced [endoplasmic reticulum]

97. NADPH transporter, endoplasmic reticulum
   nicotinamide adenine dinucleotide phosphate - reduced [cytosol] → nicotinamide adenine dinucleotide phosphate - reduced [endoplasmic reticulum]

98. NADP transporter, endoplasmic reticulum
   nicotinamide adenine dinucleotide phosphate [endoplasmic reticulum] → nicotinamide adenine dinucleotide phosphate [cytosol]

99. NAD transporter, endoplasmic reticulum
   nicotinamide adenine dinucleotide [endoplasmic reticulum] → nicotinamide adenine dinucleotide [cytosol]

100. Ammonia Er Transport, Diffusion
   ammonium [endoplasmic reticulum] ⇌ ammonium [cytosol]

101. O2 transport, endoplasmic reticulum
   o2 [cytosol] ⇌ o2 [endoplasmic reticulum]

102. phosphatidate scramblase
   phosphatidate(2-) [cytosol] ⇌ phosphatidate(2-) [endoplasmic reticulum]

103. phosphatidylcholine scramblase
   phosphatidylcholine [cytosol] ⇌ phosphatidylcholine [endoplasmic reticulum]

104. Transport of Lysophosphatidylethanolamine
   2 phosphatidylethanolamine [cytosol] ⇌ 2 phosphatidylethanolamine [endoplasmic reticulum]
   Genes: 100769104

105. phosphate transport, endoplasmic reticulum
   phosphate [endoplasmic reticulum] ⇌ phosphate [cytosol]
   Genes: 100758396

106. Diphosphate transporter, endoplasmic reticulum
   diphosphate [cytosol] ⇌ diphosphate [endoplasmic reticulum]

107. pregnenolone intracellular transport
   pregnenolone [cytosol] ⇌ pregnenolone [endoplasmic reticulum]

108. Prostaglandin I2 transport (ER)
   prostaglandin i2 [cytosol] ⇌ prostaglandin i2 [endoplasmic reticulum]

109. phosphatidylserine scramblase
   phosphatidylserine [cytosol] ⇌ phosphatidylserine [endoplasmic reticulum]

110. retinoyl glucuronide efflux (13-cis) from ER
   13-cis-Retinoyl-beta-glucuronide [endoplasmic reticulum] → 13-cis-Retinoyl-beta-glucuronide [cytosol]

111. retinoyl glucuronide efflux (13-cis)
   13-cis-Retinoyl-beta-glucuronide [cytosol] → 13-cis-Retinoyl-beta-glucuronide [extracellular space]

112. retinoyl glucuronide efflux from ER
   Retinoyl beta-glucuronide [endoplasmic reticulum] → Retinoyl beta-glucuronide [cytosol]

113. retinoic acid transport in ER
   retinoate [cytosol] → retinoate [endoplasmic reticulum]

114. retinoic acid transport in ER (13-cis)
   13-cis-retinoate [cytosol] → 13-cis-retinoate [endoplasmic reticulum]

115. Fatty Acid Intracellular Transport
   rtotal c [cytosol] ⇌ r total [endoplasmic reticulum]

116. sphinganine intracellular transport
   sphinganine c18h40no2 [endoplasmic reticulum] ⇌ sphinganine c18h40no2 [cytosol]

117. sphingosine intracellular transport
   sphingosine cytosol [cytosol] ⇌ sphingosine cytosol [endoplasmic reticulum]

118. sphingosine-1-phosphate transport
   sphingosine 1-phosphate [cytosol] ⇌ sphingosine 1-phosphate [endoplasmic reticulum]
   Genes: 100766250 or 100758091 or 113836784

119. glucuronidated compound transport
   testosterone 3-glucosiduronic acid [cytosol] ⇌ testosterone 3-glucosiduronic acid [endoplasmic reticulum]

120. testosterone intracellular transport
   tststerone c [endoplasmic reticulum] ⇌ tststerone c [cytosol]

121. thromboxane A2 intracellular transport
   thromboxane a2 [cytosol] ⇌ thromboxane a2 [endoplasmic reticulum]

122. Transport of W-Hydroxyl Arachidonic Acid, Intracellular
   atp c10h12n5o13p3 [endoplasmic reticulum] + h2o [endoplasmic reticulum] + w-hydroxyl arachidonic acid [endoplasmic reticulum] → adp c10h12n5o10p2 [endoplasmic reticulum] + proton [endoplasmic reticulum] + phosphate [endoplasmic reticulum] + w-hydroxyl arachidonic acid [cytosol]

123. w hydroxy testosterone transport
   w hydroxy testosterone; 19-hydroxytestosterone [cytosol] ⇌ w hydroxy testosterone; 19-hydroxytestosterone [endoplasmic reticulum]

124. lipid, flip-flop intracellular transport
   7alpha,12alpha-dihydroxycholest-4-en-3-one [cytosol] ⇌ 7alpha,12alpha-dihydroxycholest-4-en-3-one [endoplasmic reticulum]

125. 24 trihydroxy cholesterol transport
   7-alpha,24(s)-dihydroxycholesterol [endoplasmic reticulum] ⇌ 7-alpha,24(s)-dihydroxycholesterol [cytosol]

126. 25 trihydroxy cholesterol transport
   7-alpha,25-dihydroxycholesterol [endoplasmic reticulum] ⇌ 7-alpha,25-dihydroxycholesterol [cytosol]

127. 27 trihydroxy cholesterol transport
   7-alpha,27-dihydroxycholesterol [endoplasmic reticulum] ⇌ 7-alpha,27-dihydroxycholesterol [cytosol]

128. Transport reaction
   myo-inositol [cytosol] → myo-inositol [endoplasmic reticulum]

129. Free diffusion
   alpha-d-ribose 5-phosphate [cytosol] ⇌ alpha-d-ribose 5-phosphate [endoplasmic reticulum]

130. Free diffusion
   d-ribulose 5-phosphate(2-) [cytosol] ⇌ d-ribulose 5-phosphate(2-) [endoplasmic reticulum]

131. Postulated transport reaction
   udpglucose [cytosol] ⇌ udpglucose [endoplasmic reticulum]

132. UDP-Glc endoplasmic reticulum transport via CMP antiport
   udpglucose [cytosol] + ump c9h11n2o9p [endoplasmic reticulum] ⇌ udpglucose [endoplasmic reticulum] + ump c9h11n2o9p [cytosol]

133. UDPGlcA endoplasmic reticulum transport via UMP antiport
   udp-d-glucuronate [endoplasmic reticulum] + ump c9h11n2o9p [cytosol] ⇌ udp-d-glucuronate [cytosol] + ump c9h11n2o9p [endoplasmic reticulum]
   Genes: 100751278

134. Utilized transport
   udp-d-glucuronate [cytosol] ⇌ udp-d-glucuronate [endoplasmic reticulum]

135. HMR 6385
   udpgalactose [cytosol] + ump c9h11n2o9p [endoplasmic reticulum] → udpgalactose [endoplasmic reticulum] + ump c9h11n2o9p [cytosol]
   Genes: 100689031

136. UDP-Xyl endoplasmic reticular transport via CMP antiport
   udp-d-xylose [cytosol] + ump c9h11n2o9p [endoplasmic reticulum] ⇌ udp-d-xylose [endoplasmic reticulum] + ump c9h11n2o9p [cytosol]

137. UDP-GalNAc endoplasmic reticulum transport via CMP antiport
   udp-n-acetyl-d-galactosamine [cytosol] + ump c9h11n2o9p [endoplasmic reticulum] ⇌ udp-n-acetyl-d-galactosamine(2-) [endoplasmic reticulum] + ump c9h11n2o9p [cytosol]
   Genes: 100751278

138. UMP transport (ER)
   ump c9h11n2o9p [cytosol] ⇌ ump c9h11n2o9p [endoplasmic reticulum]

139. Drug/Metabolite Transporter (DMT) TCDB:2.A.7.12.7
   udp-n-acetyl-d-glucosamine [cytosol] + ump c9h11n2o9p [endoplasmic reticulum] → ump c9h11n2o9p [cytosol] + udp-n-acetyl-d-glucosamine [endoplasmic reticulum]
   Genes: 100689394

140. Postulated transport reaction
   n-acetyl-d-glucosamine [cytosol] ⇌ n-acetyl-d-glucosamine [endoplasmic reticulum]

141. Transport reaction
   arachidonic acid [lysosome] → arachidonic acid [endoplasmic reticulum]

142. N-acetyl-D-mannosamine postulated transport reaction
   n-acetyl-d-mannosamine [endoplasmic reticulum] → n-acetyl-d-mannosamine [extracellular space]

143. Active transport
   cholate c [cytosol] ⇌ cholate c [endoplasmic reticulum]

144. solute carrier family 27 (fatty acid transporter), member 5 TCDB:4.C.1.1.5 TCDB:4.C.1.1.8
   stearidonic acid c18:4, n-3 [lysosome] → stearidonic acid c18:4, n-3 [endoplasmic reticulum]
   Genes: 100765567

145. choloyl-CoA postulated transport reaction, ER
   choloyl-coa(4-) [endoplasmic reticulum] ⇌ choloyl-coa(4-) [cytosol]

146. Facilitated diffusion
   chenodeoxycholate [cytosol] ⇌ chenodeoxycholate [endoplasmic reticulum]

147. Postulated transport reaction
   n-[(r)-pantothenoyl]-l-cysteinate [cytosol] ⇌ n-[(r)-pantothenoyl]-l-cysteinate [mitochondrion]

148. Transport reaction
   3alpha,7alpha-dihydroxy-5beta-cholestanate [cytosol] → 3alpha,7alpha-dihydroxy-5beta-cholestanate [endoplasmic reticulum]

149. Transport reaction
   3alpha,7alpha,12alpha-trihydroxy-5beta-cholestanoate [cytosol] → 3alpha,7alpha,12alpha-trihydroxy-5beta-cholestanoate [endoplasmic reticulum]

150. Transport reaction
   chenodeoxycholoyl coenzyme a [endoplasmic reticulum] ⇌ chenodeoxycholoyl coenzyme a [cytosol]

151. Vesicular transport
   hexadecenoate (n-c16:1) [lysosome] → hexadecenoate (n-c16:1) [endoplasmic reticulum]

152. Transport reaction
   linoleic coenzyme a [cytosol] ⇌ linoleic coenzyme a [endoplasmic reticulum]

153. ATP-binding Cassette (ABC) TCDB:3.A.1.208.8
   h2o [cytosol] + atp c10h12n5o13p3 [cytosol] + Taurolithocholic acid 3-sulfate [cytosol] → proton [cytosol] + adp c10h12n5o10p2 [cytosol] + phosphate [cytosol] + Taurolithocholic acid 3-sulfate [extracellular space]
   Genes: 100689208

154. Utilized transport
   sodium [cytosol] + phosphate [cytosol] ⇌ sodium [endoplasmic reticulum] + phosphate [endoplasmic reticulum]

155. Utilized transport
   phosphate [endoplasmic reticulum] + diphosphate [cytosol] ⇌ phosphate [cytosol] + diphosphate [endoplasmic reticulum]

156. Transport of 16Alpha-Hydroxydehydroepiandrosterone, Endoplasmatic Reticulum
   atp c10h12n5o13p3 [cytosol] + h2o [cytosol] + 16alpha-hydroxydehydroepiandrosterone [endoplasmic reticulum] → adp c10h12n5o10p2 [cytosol] + proton [cytosol] + phosphate [cytosol] + 16alpha-hydroxydehydroepiandrosterone [cytosol]
   Genes: 100769171

157. Phytoceramide Transport, Endoplasmatic Reticulum
   phytoceramide [cytosol] → phytoceramide [endoplasmic reticulum]
   Genes: 100750781

158. Dihydroceramide Transport, Endoplasmatic Reticulum
   dihydroceramide [cytosol] → dihydroceramide [endoplasmic reticulum]

159. HMR 9627
   galactosyl glucosyl ceramide [endoplasmic reticulum] ⇌ galactosyl glucosyl ceramide [cytosol]

160. HMR 9628
   glutathione disulfide (oxidized glutathione) [endoplasmic reticulum] ⇌ oxidized glutathione [cytosol]

161. Phytosphingosine Transport, from Er to Cytosol (Flippase?)
   phytosphingosine [endoplasmic reticulum] → phytosphingosine [cytosol]

162. Transport of 3Alpha-Hydroxy-5Beta-Androstan-17-One, Endoplasmatic Reticulum
   atp c10h12n5o13p3 [cytosol] + h2o [cytosol] + 3alpha-hydroxy-5beta-androstan-17-one [endoplasmic reticulum] → adp c10h12n5o10p2 [cytosol] + proton [cytosol] + phosphate [cytosol] + 3alpha-hydroxy-5beta-androstan-17-one [cytosol]

163. Transport of 3alpha-Hydroxy-5beta-androstan-17-one
   3alpha-hydroxy-5beta-androstan-17-one [cytosol] ⇌ 3alpha-hydroxy-5beta-androstan-17-one [endoplasmic reticulum]

164. lipid, flip-flop intracellular transport
   7alpha-hydroxycholest-4-en-3-one [cytosol] ⇌ 7alpha-hydroxycholest-4-en-3-one [endoplasmic reticulum]

165. Active transport
   h2o [endoplasmic reticulum] + atp c10h12n5o13p3 [endoplasmic reticulum] + 7alpha-hydroxycholest-4-en-3-one [endoplasmic reticulum] → proton [endoplasmic reticulum] + adp c10h12n5o10p2 [endoplasmic reticulum] + phosphate [endoplasmic reticulum] + 7alpha-hydroxycholest-4-en-3-one [cytosol]

Genes: 100756415, 100756356, 100689038, 100759029, 100682536, 100765147, 100758396, 100755431, 100770346, 100773918, 100768567, 100751220, 100770867, 100770995, 100755796, 100762198, 100689031, 100769104, 100766250, 100758091, 113836784, 100751278, 100689394, 100753849, 100765567, 100765000, 100689208, 100769171, 100750781, 100754164, 100761139, 100760812, 100762553, 100767370, 100752143

Subsystem: Transport, Endoplasmic Reticular